# Histidine metabolism - Eubacterium siraeum 70/3
KEGG pathway esu00340
Organism: Eubacterium siraeum 70/3 (Prokaryotes > Bacteria > Clostridia > unclassified Oscillospiraceae)
Projected from a reference pathway through KEGG orthologs, so not all of it need apply to this organism.
Class: Metabolism > Amino acid metabolism

Histidine biosynthesis, PRPP => histidine (module M00026, partly present):
1. 5-Phospho-alpha-D-ribose 1-diphosphate <=> 1-(5-Phospho-D-ribosyl)-ATP. 1-(5-Phospho-D-ribosyl)-ATP + Diphosphate <=> ATP + 5-Phospho-alpha-D-ribose 1-diphosphate (R01071, EC 2.4.2.17). Catalysed by ATP phosphoribosyltransferase: EUS_07960; ATP phosphoribosyltransferase regulatory subunit: EUS_07950.
2. 1-(5-Phospho-D-ribosyl)-ATP => Phosphoribosyl-AMP. Reaction R04035. No gene is listed for this step.
3. Phosphoribosyl-AMP => 5-(5-Phospho-D-ribosylaminoformimino)-1-(5-phosphoribosyl)-imidazole-4-carboxamide. Phosphoribosyl-AMP + H2O <=> 5-(5-Phospho-D-ribosylaminoformimino)-1-(5-phosphoribosyl)-imidazole-4-carboxamide (R04037, EC 3.5.4.19). Catalysed by phosphoribosyl-AMP cyclohydrolase: EUS_08040.
4. 5-(5-Phospho-D-ribosylaminoformimino)-1-(5-phosphoribosyl)-imidazole-4-carboxamide <=> N-(5'-Phospho-D-1'-ribulosylformimino)-5-amino-1-(5''-phospho-D-ribosyl)-4-imidazolecarboxamide (R04640, EC 5.3.1.16). Catalysed by phosphoribosylformimino-5-aminoimidazole carboxamide ribotide isomerase: EUS_08020.
5. N-(5'-Phospho-D-1'-ribulosylformimino)-5-amino-1-(5''-phospho-D-ribosyl)-4-imidazolecarboxamide => D-erythro-1-(Imidazol-4-yl)glycerol 3-phosphate. N-(5'-Phospho-D-1'-ribulosylformimino)-5-amino-1-(5''-phospho-D-ribosyl)-4-imidazolecarboxamide + L-Glutamine <=> D-erythro-1-(Imidazol-4-yl)glycerol 3-phosphate + 1-(5'-Phosphoribosyl)-5-amino-4-imidazolecarboxamide + L-Glutamate (R04558, EC 4.3.2.10). Catalysed by imidazole glycerol-phosphate synthase subunit HisF: EUS_08030; imidazole glycerol-phosphate synthase subunit HisH: EUS_08000.
6. D-erythro-1-(Imidazol-4-yl)glycerol 3-phosphate => 3-(Imidazol-4-yl)-2-oxopropyl phosphate. D-erythro-1-(Imidazol-4-yl)glycerol 3-phosphate <=> 3-(Imidazol-4-yl)-2-oxopropyl phosphate + H2O (R03457, EC 4.2.1.19). Catalysed by imidazoleglycerol-phosphate dehydratase: EUS_07990.
7. 3-(Imidazol-4-yl)-2-oxopropyl phosphate <=> L-Histidinol phosphate. L-Histidinol phosphate + 2-Oxoglutarate <=> 3-(Imidazol-4-yl)-2-oxopropyl phosphate + L-Glutamate (R03243, EC 2.6.1.9). Catalysed by histidinol-phosphate aminotransferase: EUS_07980.
8. L-Histidinol phosphate => L-Histidinol. L-Histidinol phosphate + H2O <=> L-Histidinol + Orthophosphate (R03013, EC 3.1.3.15). Catalysed by histidinol-phosphatase (PHP family): EUS_15450.
9. L-Histidinol => L-Histidinal. L-Histidinol + NAD+ <=> L-Histidinal + NADH + H+ (R03012, EC 1.1.1.23). Catalysed by histidinol dehydrogenase: EUS_07970.
10. L-Histidinal => L-Histidine. L-Histidinal + H2O + NAD+ <=> L-Histidine + NADH + H+ (R01163, EC 1.1.1.23). Catalysed by histidinol dehydrogenase: EUS_07970.
